De Novo Triacylglycerol Biosynthesis TG(i-15:0/i-15:0/18:3(6Z,9Z,12Z)) (SMP0085596, PW086615)

Organism: Caenorhabditis elegans
Category: Metabolite Pathway / Metabolic

Summary
A triglyceride (TG, triacylglycerol, TAG, or triacylglyceride) is an ester derived from glycerol and three fatty acids. Triglycerides are the main constituents of body fat in humans and other animals, as well as vegetable fat (Wikipedia). De novo biosynthesis of triglycerides is also known as the phosphatidic acid pathway. All membrane-localized enzymes are coloured dark green in the image. First, dihydroxyacetone phosphate (or glycerone phosphate) from glycolysis is used by the cytoplasmic enzyme glycerol-3-phosphate dehydrogenase [NAD(+)] to synthesize sn-glycerol 3-phosphate. Second, the mitochondrial outer membrane enzyme glycerol-3-phosphate acyltransferase esterifies an acyl-group to the sn-1 position of sn-glycerol 3-phosphate to form 1-acyl-sn-glycerol 3-phosphate (lysophosphatidic acid or LPA). The next three steps are localized to the endoplasmic reticulum membrane. The enzyme 1-acyl-sn-glycerol-3-phosphate acyltransferase converts LPA into phosphatidic acid (1,2-diacyl-sn-glycerol 3-phosphate) by esterifying an acyl-group to the sn-2 position of the glycerol backbone. Next, phosphatidate phosphatase catalyzes the conversion of phosphatidic acid into diacylglycerol. Last, the enzyme diacylglycerol O-acyltransferase synthesizes triacylglycerol from diacylglycerol and a fatty acyl-CoA.

Reactions and transport
1. NADH + Dihydroxyacetone phosphate + Hydrogen Ion => NAD + Glycerol 3-phosphate; enzyme: Glycerol-3-phosphate dehydrogenase [NAD(+)], cytoplasmic (gpdh-2)
2. Isopentadecanoyl-CoA + Glycerol 3-phosphate => Coenzyme A + LPA(i-15:0/0:0); enzyme: Probable glycerol-3-phosphate acyltransferase, mitochondrial (acl-6)
3. Transport: LPA(i-15:0/0:0) [Mitochondrial Outer Membrane] => LPA(i-15:0/0:0) [Endoplasmic Reticulum Membrane]
4. LPA(i-15:0/0:0) + Isopentadecanoyl-CoA => Coenzyme A + PA(i-15:0/i-15:0); enzyme: Putative 1-acyl-sn-glycerol-3-phosphate acyltransferase acl-1 (acl-1)
5. Water + PA(i-15:0/i-15:0) => DG(i-15:0/i-15:0/0:0) + Phosphate; enzyme: LiPIN (Mammalian lipodystrophy associated) homolog (lpin-1)
6. DG(i-15:0/i-15:0/0:0) + gamma-Linolenoyl-CoA => Coenzyme A + TG(i-15:0/i-15:0/18:3(6Z,9Z,12Z)); enzyme: O-acyltransferase (mboa-2)

Linked pathways
Glycolysis via Dihydroxyacetone phosphate

Proteins
Probable glycerol-3-phosphate dehydrogenase 2 (gpdh-2, P34517); O-acyltransferase (mboa-2, Q9NCE1); LiPIN (Mammalian lipodystrophy associated) homolog (lpin-1, Q9XXT5); Putative 1-acyl-sn-glycerol-3-phosphate acyltransferase acl-1 (acl-1, Q93841); Probable glycerol-3-phosphate acyltransferase, mitochondrial (acl-6, Q22949)

Metabolites
Coenzyme A; DG(i-15:0/i-15:0/0:0); Dihydroxyacetone phosphate; Glycerol 3-phosphate; Hydrogen Ion; Isopentadecanoyl-CoA; LPA(i-15:0/0:0); NAD; NADH; PA(i-15:0/i-15:0); Phosphate; TG(i-15:0/i-15:0/18:3(6Z,9Z,12Z)); Water; gamma-Linolenoyl-CoA

References
PMID 8944226, PMID 28978773, PMID 26121959, PMID 7906398, PMID 9851916, PMID 11171173